blankName (saracardoso/Metabolic_Models): Tricarboxylic acid cycle and glyoxylate/dicarboxylate metabolism
Organism: Homo sapiens
47 reactions and 53 genes.

1. MAR04111, EC 1.1.1.42
   H+ + oxalosuccinate -> AKG + CO2  (cytosol)
   Genes: IDH1 or IDH2
   Evidence: PMID 16489927, 9866202

2. MAR04112, EC 1.1.1.42
   H+ + oxalosuccinate -> AKG + CO2  (mitochondria)
   Genes: IDH1 or IDH2
   Evidence: PMID 16489927, 9866202

3. MAR04209, EC 1.2.4.2
   AKG + H+ + thiamin-PP -> 3-carboxy-1-hydroxypropyl-ThPP + CO2  (mitochondria)
   Genes: OGDH or DHTKD1 or OGDHL
   Evidence: PMID 10676873, 3207422

4. MAR06413, EC 1.2.4.2
   3-carboxy-1-hydroxypropyl-ThPP + lipoamide -> S-succinyldihydrolipoamide + thiamin-PP  (mitochondria)
   Genes: OGDH or DHTKD1 or OGDHL
   Evidence: PMID 10676873

5. MAR06414, EC 2.3.1.61
   CoA + S-succinyldihydrolipoamide <-> dihydrolipoamide + succinyl-CoA  (mitochondria)
   Genes: DLST
   Evidence: PMID 8076640, 9620315

6. MAR03787, EC 2.8.3.5
   acetoacetate + succinyl-CoA -> acetoacetyl-CoA + succinate  (mitochondria)
   Genes: OXCT1 or OXCT2
   Evidence: PMID 8751852 Closed in the default model.

7. MAR04147, EC 6.2.1.4
   CoA + GTP + succinate <-> GDP + Pi + succinyl-CoA  (mitochondria)
   Genes: (SUCLG1 and SUCLG2) or (SUCLA2 and SUCLG1)
   Evidence: PMID 2943604, 3422742, 3956747, 9765291

8. MAR04152, EC 6.2.1.5
   ADP + Pi + succinyl-CoA <-> ATP + CoA + succinate  (mitochondria)
   Genes: (SUCLG1 and SUCLG2) or (SUCLA2 and SUCLG1)
   Evidence: PMID 2943604, 3956747, 9765291

9. MAR04652, EC 1.3.5.1
   fumarate + ubiquinol <-> succinate + ubiquinone  (mitochondria)
   Genes: SDHA and SDHB and SDHC and SDHD
   Evidence: PMID 2843227

10. MAR08743, EC 1.3.5.1
   FADH2 + fumarate <-> FAD + succinate  (mitochondria)
   Genes: SDHA and SDHB and SDHC and SDHD

11. MAR05297, EC 1.2.4.2
   AKG + CoA + NAD+ -> CO2 + NADH + succinyl-CoA  (mitochondria)
   Genes: DLD and OGDH and DLST
   Evidence: PMID 18004749, 18206986, 3207422

12. MAR06411, EC 1.2.4.2
   AKG + H+ + lipoamide -> CO2 + S-succinyldihydrolipoamide  (mitochondria)
   Genes: OGDH or DHTKD1 or OGDHL
   Evidence: PMID 10676873

13. MAR04113, EC 1.1.1.42
   H+ + oxalosuccinate -> AKG + CO2  (peroxisome)
   Genes: IDH1 or IDH2
   Evidence: PMID 16489927, 9866202

14. MAR04149, EC 2.3.3.8
   ATP + citrate + CoA -> acetyl-CoA + ADP + OAA + Pi  (cytosol)
   Genes: ACLY
   Evidence: PMID 1371749, 7417478

15. MAR04139, EC 1.1.1.37
   H+ + NADH + OAA -> malate + NAD+  (cytosol)
   Genes: MDH1 or MDH1B
   Evidence: PMID 6625603, 7305925 Closed in the default model.

16. MAR04408, EC 4.2.1.2
   fumarate + H2O -> malate  (cytosol)
   Genes: FH
   Evidence: PMID 7287666 Closed in the default model.

17. MAR04410, EC 4.2.1.2
   fumarate + H2O -> malate  (mitochondria)
   Genes: FH
   Evidence: PMID 7287666 Closed in the default model.

18. MAR04141, EC 1.1.1.37
   H+ + NADH + OAA <-> malate + NAD+  (mitochondria)
   Genes: MDH2
   Evidence: PMID 6625603, 7305925

19. MAR04454, EC 4.2.1.3
   citrate <-> isocitrate  (cytosol)
   Genes: ACO1 or IREB2
   Evidence: PMID 15263083, 16511074

20. MAR00710, EC 1.1.1.42
   isocitrate + NADP+ -> AKG + CO2 + NADPH  (cytosol)
   Genes: IDH1 or IDH2
   Evidence: PMID 10521434, 15173171

21. MAR04585, EC 1.1.1.42
   H+ + NADPH + oxalosuccinate <-> isocitrate + NADP+  (cytosol)
   Genes: IDH1 or IDH2
   Evidence: PMID 10521434, 16489927, 9866202

22. MAR04458, EC 4.2.1.3
   cis-aconitate + H2O <-> citrate  (mitochondria)
   Genes: ACO2 or ACO1
   Evidence: PMID 15263083, 16511074

23. MAR04145, EC 2.3.3.1, 2.3.3.3
   citrate + CoA + H+ <-> acetyl-CoA + H2O + OAA  (mitochondria)
   Genes: CS
   Evidence: PMID 12549038

24. MAR04456, EC 4.2.1.3
   citrate <-> isocitrate  (mitochondria)
   Genes: ACO2 or ACO1
   Evidence: PMID 15263083, 16511074

25. MAR03957, EC 1.1.1.41
   isocitrate + NAD+ -> AKG + CO2 + NADH  (mitochondria)
   Genes: IDH3G or IDH3B or IDH3A

26. MAR03958, EC 1.1.1.42
   isocitrate + NADP+ -> AKG + CO2 + NADPH  (mitochondria)
   Genes: IDH1 or IDH2

27. MAR04586, EC 1.1.1.42
   H+ + NADPH + oxalosuccinate <-> isocitrate + NADP+  (mitochondria)
   Genes: IDH1 or IDH2
   Evidence: PMID 10521434, 16489927, 9866202

28. MAR04588, EC 1.1.1.42
   H+ + NADH + oxalosuccinate <-> isocitrate + NAD+  (mitochondria)
   Genes: IDH1 or IDH2
   Evidence: PMID 10521434, 16489927, 18484410, 9866202

29. MAR04589, EC 4.2.1.3
   cis-aconitate + H2O <-> isocitrate  (mitochondria)
   Genes: ACO2 or ACO1
   Evidence: PMID 15263083, 16511074

30. MAR05294, EC 4.1.-.-
   citrate -> acetate + OAA  (mitochondria)
   Genes: CLYBL
   Evidence: PMID 11741334 Closed in the default model.

31. MAR04465, EC 1.1.1.79, 1.1.1.81
   H+ + hydroxypyruvate + NADPH -> glycerate + NADP+  (cytosol)
   Genes: GRHPR
   Evidence: PMID 2689175, 4835376, 8120891, 9463747

32. MAR08781
   ATP + glycerate -> 2-phospho-D-glycerate + ADP + H+  (cytosol) Closed in the default model.

33. MAR04587, EC 1.1.1.42
   H+ + NADPH + oxalosuccinate <-> isocitrate + NADP+  (peroxisome)
   Genes: IDH1 or IDH2
   Evidence: PMID 10521434, 16489927, 9866202

34. MAR07706, EC 1.1.3.15
   glycolate + O2 -> glyoxalate + H2O2  (peroxisome)
   Genes: HAO1 or HAO2 Closed in the default model.

35. MAR07704, EC 1.1.3.15
   glyoxalate + H2O + O2 -> H+ + H2O2 + oxalate  (peroxisome)
   Genes: HAO1 or HAO2 Closed in the default model.

36. MAR08772, EC 2.7.1.3
   ATP + D-xylulose -> ADP + D-xylulose-1-phosphate + H+  (cytosol)
   Genes: KHK

37. MAR08773, EC 4.1.2.13
   D-xylulose-1-phosphate <-> DHAP + glycolaldehyde  (cytosol)
   Genes: ALDOC or ALDOB or ALDOA or LOC112694756

38. MAR08775, EC 1.2.1.4, 1.2.1.5
   glycolaldehyde + H2O + NAD+ -> glycolate + 2 H+ + NADH  (cytosol)
   Genes: ALDH3B1 or ALDH3A2 or ALDH3A1 or ALDH3B2 or ALDH9A1 or ALDH7A1 or ALDH1A3

39. MAR08774
   H+ + hydroxypyruvate -> CO2 + glycolaldehyde  (cytosol) Closed in the default model.

40. MAR08777
   H+ + hydroxypyruvate -> CO2 + glycolaldehyde  (mitochondria) Closed in the default model.

41. MAR08778, EC 1.2.1.3
   glycolaldehyde + H2O + NAD+ -> glycolate + 2 H+ + NADH  (mitochondria)
   Genes: ALDH3A2 or ALDH2 or ALDH1B1 or ALDH9A1 or ALDH7A1 Closed in the default model.

42. MAR08779
   glyoxalate + H+ + NADPH -> glycolate + NADP+  (mitochondria)
   Genes: GRHPR

43. MAR08780, EC 1.1.1.27
   glyoxalate + H2O + NAD+ -> 2 H+ + NADH + oxalate  (cytosol)
   Genes: LDHB or UEVLD or LDHC or LDHAL6A or LDHD or LDHAL6B

44. MAR08782, EC 1.1.1.79, 1.1.1.81
   H+ + hydroxypyruvate + NADH -> glycerate + NAD+  (cytosol)
   Genes: GRHPR

45. Hydroxypyruvate Reductase (NADH), EC 1.1.1.27
   3 H+ + 2 hydroxypyruvate + NADH -> NAD+ + 2 (S)-Glycerate  (cytosol)
   Genes: (LDHB and LDHA) or LDHB or LDHA or LDHC or LDHAL6A or LDHD or LDHAL6B
   Evidence: PMID 14635115, 5635456

46. Malate Dehydrogenase, Peroxisomal
   NAD+ + malate -> H+ + NADH + OAA  (peroxisome)
   Evidence: PMID 17173541 Closed in the default model.

47. Citrate Lyase, EC 4.1.3.6
   citrate -> acetate + OAA  (cytosol)
   Genes: CLYBL
   Evidence: PMID 11741334 Closed in the default model.